One subsystem of Model Exported from COBRA Toolbox (hongzhonglu/yeast_GEM_multi_omics_analysis), a genome-scale metabolic model of Saccharomyces cerevisiae S288C: 21 reactions and 16 genes.

- oleoyl-CoA + ergosterol -> CoA + ergosteryl oleate in the cytoplasm. acyl-CoA:sterol acyltransferase (oleoyl-CoA:ergosterol), ER membrane, encoded by ARE1 [YCR048W] or ARE2 [YNR019W]. rxnDirection curated (PR #227)
- ergosta-5,7,22,24(28)-tetraen-3beta-ol + H+ + NADPH -> ergosterol + NADP(+) in the cytoplasm. C-s24 sterol reductase, encoded by ERG4 [YGL012W].
- (S)-2,3-epoxysqualene -> lanosterol in the cytoplasm. lanosterol synthase, encoded by ERG7 [YHR072W].
- 2 H+ + lanosterol + 3 NADPH + 3 oxygen -> 4,4-dimethyl-5alpha-cholesta-8,14,24-trien-3beta-ol + formate + 4 H2O + 3 NADP(+) in the cytoplasm. cytochrome P450 lanosterol 14-alpha-demethylase (NADP), encoded by ERG11 [YHR007C] and NCP1 [YHR042W].
- 4,4-dimethyl-5alpha-cholesta-8,14,24-trien-3beta-ol + H+ + NADPH -> 14-demethyllanosterol + NADP(+) in the cytoplasm. C-14 sterol reductase, encoded by ERG24 [YNL280C].
- 14-demethyllanosterol + 5 H+ + 3 oxygen + 6 Ferrocytochrome b5 -> 4beta-methylzymosterol-4alpha-carboxylic acid + 4 H2O + 6 Ferricytochrome b5 in the cytoplasm. C-4 sterol methyl oxidase (4,4-dimethylzymosterol), encoded by ERG25 [YGR060W]. model.S(601,217) curated (PR #222)
- 4beta-methylzymosterol-4alpha-carboxylic acid + NAD -> 3-dehydro-4-methylzymosterol + CO2 + NADH in the cytoplasm. C-3 sterol dehydrogenase (4-methylzymosterol), encoded by ERG26 [YGL001C]. model.S(601,211) curated (PR #222)
- 3-dehydro-4-methylzymosterol + H+ + NADPH -> 4alpha-methylzymosterol + NADP(+) in the cytoplasm. C-3 sterol keto reductase (4-methylzymosterol), encoded by ERG27 [YLR100W].
- 4alpha-methylzymosterol + H+ + NADPH + oxygen -> H2O + NADP(+) + zymosterol intermediate 1a in the cytoplasm. C-4 methyl sterol oxidase, encoded by ERG25 [YGR060W].
- NADP(+) + zymosterol intermediate 1c -> CO2 + NADPH + zymosterol intermediate 2 in the cytoplasm. C-3 sterol dehydrogenase, encoded by ERG26 [YGL001C]. model.S(601,210) curated (PR #222)
- H+ + NADPH + zymosterol intermediate 2 -> NADP(+) + zymosterol in the cytoplasm. C-3 sterol keto reductase (zymosterol), encoded by ERG27 [YLR100W].
- S-adenosyl-L-methionine + zymosterol -> fecosterol + H+ + S-adenosyl-L-homocysteine in the cytoplasm. S-adenosyl-methionine delta-24-sterol-c-methyltransferase, encoded by ERG6 [YML008C].
- fecosterol -> episterol in the cytoplasm. C-8 sterol isomerase, encoded by ERG2 [YMR202W].
- episterol + H+ + NADPH + oxygen -> ergosta-5,7,24(28)-trien-3beta-ol + 2 H2O + NADP(+) in the cytoplasm. C-5 sterol desaturase, encoded by ERG3 [YLR056W].
- ergosta-5,7,24(28)-trien-3beta-ol + H+ + NADPH + oxygen -> ergosta-5,7,22,24(28)-tetraen-3beta-ol + 2 H2O + NADP(+) in the cytoplasm. C-22 sterol desaturase (NADP), encoded by ERG5 [YMR015C].
- oxygen + S-adenosyl-L-methionine + zymosterol -> ergosta-5,7,22,24(28)-tetraen-3beta-ol + H+ + 2 H2O + S-adenosyl-L-homocysteine in the cytoplasm. cholestenol delta-isomerase, lumped reaction, no gene assigned.
- H+ + NADPH + oxygen + zymosterol intermediate 1a -> 2 H2O + NADP(+) + zymosterol intermediate 1b in the cytoplasm. C-4 methyl sterol oxidase, encoded by ERG25 [YGR060W].
- NADPH + oxygen + zymosterol intermediate 1b -> H2O + NADP(+) + zymosterol intermediate 1c in the cytoplasm. C-4 methyl sterol oxidase, encoded by ERG25 [YGR060W]. model.S(601,216) curated (PR #222)
- H+ + NADH + oxygen + squalene -> (S)-2,3-epoxysqualene + H2O + NAD in the cytoplasm. squalene epoxidase (NAD), encoded by ERG1 [YGR175C].
- H+ + NADPH + oxygen + squalene -> (S)-2,3-epoxysqualene + H2O + NADP(+) in the cytoplasm. squalene epoxidase (NADP), encoded by ERG1 [YGR175C].
- 2 farnesyl diphosphate + H+ + NADPH -> 2 diphosphate + NADP(+) + squalene in the cytoplasm. squalene synthase, encoded by ERG9 [YHR190W].

Genes: ARE1, ARE2, ERG24, ERG5, ERG26, ERG27, ERG25, ERG3, ERG2, ERG4, ERG11, NCP1, ERG7, ERG6, ERG1, ERG9

Subsystem: Steroid biosynthesis